Microbial metabolism in diverse environments - Brucella melitensis M5-90 (part 1 of 2)
KEGG pathway bmg01120
Organism: Brucella melitensis M5-90 (Prokaryotes > Bacteria > Alphaproteobacteria > Brucella)
Genes are placed on KEGG's reference pathway by orthology. The organism may not use every step.
Class: Pathway map

[Pentose phosphate pathway (Pentose phosphate cycle) (module M00004, complete in this genome)]
1. beta-D-Glucose 6-phosphate <=> D-Glucono-1,5-lactone 6-phosphate. beta-D-Glucose 6-phosphate + NADP+ <=> D-Glucono-1,5-lactone 6-phosphate + NADPH + H+ (R02736, EC 1.1.1.363, 1.1.1.49). Catalysed by glucose-6-phosphate 1-dehydrogenase: BM590_B0741. Alternatively: beta-D-Glucose 6-phosphate + NAD+ <=> D-Glucono-1,5-lactone 6-phosphate + NADH + H+ (R10907, EC 1.1.1.363). Catalysed by glucose-6-phosphate 1-dehydrogenase: BM590_B0741.
2. D-Glucono-1,5-lactone 6-phosphate <=> 6-Phospho-D-gluconate. D-Glucono-1,5-lactone 6-phosphate + H2O <=> 6-Phospho-D-gluconate (R02035, EC 3.1.1.31). Catalysed by 6-phosphogluconolactonase: BM590_B0742.
3. 6-Phospho-D-gluconate <=> D-Ribulose 5-phosphate. 6-Phospho-D-gluconate + NADP+ <=> D-Ribulose 5-phosphate + CO2 + NADPH + H+ (R01528, EC 1.1.1.44). Catalysed by 6-phosphogluconate dehydrogenase: BM590_B0112. Alternatively: 6-Phospho-D-gluconate + NAD+ <=> D-Ribulose 5-phosphate + CO2 + NADH + H+ (R10221, EC 1.1.1.343). Catalysed by 6-phosphogluconate dehydrogenase: BM590_B0112.
4. D-Ribulose 5-phosphate <=> D-Xylulose 5-phosphate (R01529, EC 5.1.3.1). Catalysed by ribulose-phosphate 3-epimerase: BM590_A0857.
5. From the product of step 3: D-Ribulose 5-phosphate <=> D-Ribose 5-phosphate. D-Ribose 5-phosphate <=> D-Ribulose 5-phosphate (R01056, EC 5.3.1.6). Catalysed by ribose 5-phosphate isomerase A: BM590_A1011.
6. D-Ribose 5-phosphate + D-Xylulose 5-phosphate <=> Sedoheptulose 7-phosphate + D-Glyceraldehyde 3-phosphate. Sedoheptulose 7-phosphate + D-Glyceraldehyde 3-phosphate <=> D-Ribose 5-phosphate + D-Xylulose 5-phosphate (R01641, EC 2.2.1.1). Catalysed by transketolase: BM590_A1721.
7. Sedoheptulose 7-phosphate + D-Glyceraldehyde 3-phosphate <=> D-Erythrose 4-phosphate + D-Fructose 6-phosphate (R08575, EC 2.2.1.2). Catalysed by transaldolase: BM590_A1797.
8. D-Erythrose 4-phosphate + D-Xylulose 5-phosphate <=> D-Fructose 6-phosphate + D-Glyceraldehyde 3-phosphate. D-Fructose 6-phosphate + D-Glyceraldehyde 3-phosphate <=> D-Erythrose 4-phosphate + D-Xylulose 5-phosphate (R01067, EC 2.2.1.1). Catalysed by transketolase: BM590_A1721.
9. D-Fructose 6-phosphate <=> alpha-D-Glucose 6-phosphate. alpha-D-Glucose 6-phosphate <=> D-Fructose 6-phosphate (R13199, EC 5.3.1.9). Catalysed by glucose-6-phosphate isomerase: BM590_A0313.
10. alpha-D-Glucose 6-phosphate <=> beta-D-Glucose 6-phosphate (R02739, EC 5.3.1.9). Catalysed by glucose-6-phosphate isomerase: BM590_A0313.

[Denitrification, nitrate => nitrogen (module M00529, complete in this genome)]
1. Nitrate <=> Nitrite. Nitrite + Acceptor + H2O <=> Nitrate + Reduced acceptor (R00798, EC 1.7.99.-). Catalysed by nitrate reductase / nitrite oxidoreductase, alpha subunit: narG (BM590_B0293); nitrate reductase / nitrite oxidoreductase, beta subunit: narH (BM590_B0292); nitrate reductase gamma subunit: narI (BM590_B0290).
2. Nitrite <=> Nitric oxide. Nitric oxide + H2O + Ferricytochrome c <=> Nitrite + Ferrocytochrome c + H+ (R00783, EC 1.7.2.1). Catalysed by nitrite reductase (NO-forming): nirK (BM590_B0251). Alternatively: Nitric oxide + H2O + Oxidized azurin <=> Nitrite + Reduced azurin + H+ (R00785, EC 1.7.2.1). Catalysed by nitrite reductase (NO-forming): nirK.
3. Nitric oxide <=> Nitrous oxide. 2 Nitric oxide + 2 Ferrocytochrome c + 2 H+ <=> Nitrous oxide + 2 Ferricytochrome c + H2O (R00294, EC 1.7.2.5). Catalysed by nitric oxide reductase subunit C: norC (BM590_B0239); nitric oxide reductase subunit B: norB (BM590_B0240).
4. Nitrous oxide <=> Nitrogen. Nitrogen + 2 Ferricytochrome c + H2O <=> Nitrous oxide + 2 Ferrocytochrome c + 2 H+ (R02804, EC 1.7.2.4). Catalysed by nitrous-oxide reductase: BM590_B0268.

[Entner-Doudoroff pathway, glucose-6P => glyceraldehyde-3P + pyruvate (module M00008, complete in this genome)]
1. beta-D-Glucose 6-phosphate <=> D-Glucono-1,5-lactone 6-phosphate. Reaction R02736 (BM590_B0741), as in step 1 of module M00004.
2. D-Glucono-1,5-lactone 6-phosphate <=> 6-Phospho-D-gluconate. Reaction R02035 (BM590_B0742), as in step 2 of module M00004.
3. 6-Phospho-D-gluconate <=> 2-Dehydro-3-deoxy-6-phospho-D-gluconate. 6-Phospho-D-gluconate <=> 2-Dehydro-3-deoxy-6-phospho-D-gluconate + H2O (R02036, EC 4.2.1.12). Catalysed by phosphogluconate dehydratase: BM590_B0743.
4. 2-Dehydro-3-deoxy-6-phospho-D-gluconate <=> D-Glyceraldehyde 3-phosphate + Pyruvate (R05605, EC 4.1.2.14). Catalysed by 2-dehydro-3-deoxyphosphogluconate aldolase / (4S)-4-hydroxy-2-oxoglutarate aldolase: BM590_B0087.

[Assimilatory sulfate reduction, sulfate => H2S (module M00176, complete in this genome)]
1. Sulfate <=> Adenylyl sulfate. ATP + Sulfate <=> Diphosphate + Adenylyl sulfate (R00529, EC 2.7.7.4). Catalysed by bifunctional enzyme CysN/CysC: BM590_A0202; sulfate adenylyltransferase subunit 2: BM590_A0201.
2. Adenylyl sulfate <=> 3'-Phosphoadenylyl sulfate. ATP + Adenylyl sulfate <=> ADP + 3'-Phosphoadenylyl sulfate (R00509, EC 2.7.1.25). Catalysed by bifunctional enzyme CysN/CysC: BM590_A0202.
3. 3'-Phosphoadenylyl sulfate <=> Sulfite. Thioredoxin + 3'-Phosphoadenylyl sulfate <=> Thioredoxin disulfide + Sulfite + Adenosine 3',5'-bisphosphate (R02021, EC 1.8.4.8). Catalysed by phosphoadenosine phosphosulfate reductase: BM590_A0191.
4. Sulfite <=> Hydrogen sulfide. Hydrogen sulfide + 3 NADP+ + 3 H2O <=> Sulfite + 3 NADPH + 3 H+ (R00858, EC 1.8.1.2). Catalysed by sulfite reductase (NADPH) flavoprotein alpha-component: BM590_B0226; sulfite reductase (NADPH) hemoprotein beta-component: BM590_A0190.

[CAM (Crassulacean acid metabolism), light (module M00169, complete in this genome)]
1. (S)-Malate <=> Pyruvate + CO2. (S)-Malate + NADP+ <=> Pyruvate + CO2 + NADPH + H+ (R00216, EC 1.1.1.40). Catalysed by malate dehydrogenase (oxaloacetate-decarboxylating)(NADP+): BM590_A0150, BM590_A0151, BM590_A1018.
2. Pyruvate <=> Phosphoenolpyruvate. ATP + Pyruvate + Orthophosphate <=> AMP + Phosphoenolpyruvate + Diphosphate (R00206, EC 2.7.9.1). Catalysed by pyruvate, orthophosphate dikinase: BM590_A0518.

[Reductive pentose phosphate cycle (Calvin cycle) (module M00165, partly present)]
1. CO2 + D-Ribulose 1,5-bisphosphate <=> 3-Phospho-D-glycerate. Reaction R00024. No gene is listed for this step.
2. 3-Phospho-D-glycerate <=> 3-Phospho-D-glyceroyl phosphate. ATP + 3-Phospho-D-glycerate <=> ADP + 3-Phospho-D-glyceroyl phosphate (R01512, EC 2.7.2.3). Catalysed by phosphoglycerate kinase: BM590_A1723.
3. 3-Phospho-D-glyceroyl phosphate <=> D-Glyceraldehyde 3-phosphate. D-Glyceraldehyde 3-phosphate + Orthophosphate + NAD+ <=> 3-Phospho-D-glyceroyl phosphate + NADH + H+ (R01061, EC 1.2.1.12). Catalysed by glyceraldehyde 3-phosphate dehydrogenase (phosphorylating): BM590_A1722.
4. D-Glyceraldehyde 3-phosphate <=> Glycerone phosphate (R01015, EC 5.3.1.1). Catalysed by triosephosphate isomerase (TIM): BM590_A1137.
5. D-Glyceraldehyde 3-phosphate + Glycerone phosphate <=> D-Fructose 1,6-bisphosphate. D-Fructose 1,6-bisphosphate <=> Glycerone phosphate + D-Glyceraldehyde 3-phosphate (R01068, EC 4.1.2.13). Catalysed by fructose-bisphosphate aldolase, class II: BM590_B0835.
6. D-Fructose 1,6-bisphosphate <=> D-Fructose 6-phosphate. D-Fructose 1,6-bisphosphate + H2O <=> D-Fructose 6-phosphate + Orthophosphate (R00762, EC 3.1.3.11). Catalysed by fructose-1,6-bisphosphatase I: BM590_B0836; fructose-1,6-bisphosphatase II / sedoheptulose-1,7-bisphosphatase: BM590_A1276.
7. D-Fructose 6-phosphate + D-Glyceraldehyde 3-phosphate <=> D-Erythrose 4-phosphate + D-Xylulose 5-phosphate. Reaction R01067 (BM590_A1721), as in step 8 of module M00004.
8. D-Erythrose 4-phosphate + Glycerone phosphate <=> Sedoheptulose 1,7-bisphosphate. Sedoheptulose 1,7-bisphosphate <=> Glycerone phosphate + D-Erythrose 4-phosphate (R01829, EC 4.1.2.13). Catalysed by fructose-bisphosphate aldolase, class II: BM590_B0835.
9. From the product of step 7: D-Erythrose 4-phosphate + D-Fructose 6-phosphate <=> Sedoheptulose 7-phosphate + D-Glyceraldehyde 3-phosphate. Reaction R08575 (BM590_A1797), as in step 7 of module M00004.
10. From the product of step 8: Sedoheptulose 1,7-bisphosphate <=> Sedoheptulose 7-phosphate. Sedoheptulose 1,7-bisphosphate + H2O <=> Sedoheptulose 7-phosphate + Orthophosphate (R01845, EC 3.1.3.11, 3.1.3.37). Catalysed by fructose-1,6-bisphosphatase II / sedoheptulose-1,7-bisphosphatase: BM590_A1276.
11. Sedoheptulose 7-phosphate + D-Glyceraldehyde 3-phosphate <=> D-Ribose 5-phosphate + D-Xylulose 5-phosphate. Reaction R01641 (BM590_A1721), as in step 6 of module M00004.
12. D-Ribose 5-phosphate <=> D-Ribulose 5-phosphate. Reaction R01056 (BM590_A1011), as in step 5 of module M00004.
13. From the product of step 11: D-Xylulose 5-phosphate <=> D-Ribulose 5-phosphate. Reaction R01529 (BM590_A0857), as in step 4 of module M00004.
14. D-Ribulose 5-phosphate <=> D-Ribulose 1,5-bisphosphate. Reaction R01523. No gene is listed for this step.

[Reductive citrate cycle (Arnon-Buchanan cycle) (module M00173, partly present)]
1. Acetyl-CoA <=> Pyruvate. Reaction R01196 or R10866. No gene is listed for this step.
2. Pyruvate <=> Phosphoenolpyruvate. Reaction R00206 (BM590_A0518), as in step 2 of module M00169.
3. Phosphoenolpyruvate <=> Oxaloacetate. Reaction R00345. No gene is listed for this step.
  Alternative to steps 2-3: Pyruvate <=> Oxaloacetate. ATP + Pyruvate + HCO3- <=> ADP + Orthophosphate + Oxaloacetate (R00344, EC 6.4.1.1). Catalysed by pyruvate carboxylase: BM590_A1774.
4. Oxaloacetate <=> (S)-Malate. (S)-Malate + NAD+ <=> Oxaloacetate + NADH + H+ (R00342, EC 1.1.1.37). Catalysed by malate dehydrogenase: BM590_A1913.
5. (S)-Malate <=> Fumarate. (S)-Malate <=> Fumarate + H2O (R01082, EC 4.2.1.2). Catalysed by fumarate hydratase, class I: BM590_A0967; fumarate hydratase, class II: fumC (BM590_B0188).
6. Fumarate <=> Succinate. Quinone + Succinate <=> Hydroquinone + Fumarate (R02164, EC 1.3.5.1). Catalysed by succinate dehydrogenase flavoprotein subunit: BM590_A1887; succinate dehydrogenase iron-sulfur subunit: BM590_A1886; succinate dehydrogenase cytochrome b subunit: BM590_A1889; succinate dehydrogenase membrane anchor subunit: BM590_A1888.
7. Succinate <=> Succinyl-CoA. ATP + Succinate + CoA <=> ADP + Orthophosphate + Succinyl-CoA (R00405, EC 6.2.1.5). Catalysed by succinyl-CoA synthetase alpha subunit: BM590_A1911; succinyl-CoA synthetase beta subunit: BM590_A1912.
8. Succinyl-CoA <=> 2-Oxoglutarate. Reaction R01197. No gene is listed for this step.
9. 2-Oxoglutarate <=> Isocitrate. Isocitrate + NADP+ <=> 2-Oxoglutarate + CO2 + NADPH + H+ (R00267, EC 1.1.1.42). Catalysed by isocitrate dehydrogenase: BM590_A1197.
10. Isocitrate <=> cis-Aconitate. Isocitrate <=> cis-Aconitate + H2O (R01900, EC 4.2.1.3). Catalysed by aconitate hydratase A / 2-methylisocitrate dehydratase: BM590_A0091.
11. cis-Aconitate <=> Citrate. Citrate <=> cis-Aconitate + H2O (R01325, EC 4.2.1.3). Catalysed by aconitate hydratase A / 2-methylisocitrate dehydratase: BM590_A0091.
12. Citrate <=> (3S)-Citryl-CoA. Reaction R01322. No gene is listed for this step.
13. (3S)-Citryl-CoA <=> Oxaloacetate + Acetyl-CoA. Reaction R00354. No gene is listed for this step.

[Galacturonate degradation, bacteria, galacturonate => pyruvate + glyceraldehyde-3P (module M00631, partly present)]
1. D-Galacturonate <=> D-Tagaturonate (R01983, EC 5.3.1.12). Catalysed by glucuronate isomerase: uxaC (BM590_B0779), BM590_B0780.
2. D-Tagaturonate <=> D-Altronate. Reaction R02555. No gene is listed for this step.
3. D-Altronate <=> 2-Dehydro-3-deoxy-D-gluconate. Reaction R01540. No gene is listed for this step.
4. 2-Dehydro-3-deoxy-D-gluconate <=> 2-Dehydro-3-deoxy-6-phospho-D-gluconate. ATP + 2-Dehydro-3-deoxy-D-gluconate <=> ADP + 2-Dehydro-3-deoxy-6-phospho-D-gluconate (R01541, EC 2.7.1.45). Catalysed by 2-dehydro-3-deoxygluconokinase: BM590_A0865.
5. 2-Dehydro-3-deoxy-6-phospho-D-gluconate <=> Pyruvate + D-Glyceraldehyde 3-phosphate. Reaction R05605 (BM590_B0087), as in step 4 of module M00008.

[Further reactions]
  Acetyl-CoA <=> Malonyl-CoA. ATP + Acetyl-CoA + HCO3- <=> ADP + Orthophosphate + Malonyl-CoA (R00742, EC 6.4.1.2). Catalysed by acetyl-CoA carboxylase, biotin carboxylase subunit: BM590_A0914; acetyl-CoA carboxylase carboxyl transferase subunit alpha: BM590_A2015; acetyl-CoA carboxylase carboxyl transferase subunit beta: BM590_A2091; acetyl-CoA carboxylase biotin carboxyl carrier protein: BM590_A0915.
  3-Hydroxypropionyl-CoA <=> Propenoyl-CoA. 3-Hydroxypropionyl-CoA <=> Propenoyl-CoA + H2O (R03045, EC 4.2.1.17). Catalysed by enoyl-CoA hydratase: BM590_A2172, BM590_B0216, BM590_B1077; 3-hydroxyacyl-CoA dehydrogenase / enoyl-CoA hydratase / 3-hydroxybutyryl-CoA epimerase: BM590_B0759.
  Propanoyl-CoA <=> (S)-Methylmalonyl-CoA. ATP + Propanoyl-CoA + HCO3- <=> ADP + Orthophosphate + (S)-Methylmalonyl-CoA (R01859, EC 6.4.1.3). Catalysed by propionyl-CoA carboxylase alpha subunit: BM590_A1187; propionyl-CoA carboxylase beta subunit: BM590_A1186.
  (S)-Methylmalonyl-CoA <=> (R)-Methylmalonyl-CoA. (R)-Methylmalonyl-CoA <=> (S)-Methylmalonyl-CoA (R02765, EC 5.1.99.1). Catalysed by methylmalonyl-CoA/ethylmalonyl-CoA epimerase: BM590_A0828.
  (R)-Methylmalonyl-CoA <=> Succinyl-CoA (R00833, EC 5.4.99.2). Catalysed by methylmalonyl-CoA mutase: BM590_A1188.
  3-Methylfumaryl-CoA <=> (3S)-Citramalyl-CoA. 3-Methylfumaryl-CoA + H2O <=> (3S)-Citramalyl-CoA (R09282, EC 4.2.1.153). Catalysed by 3-methylfumaryl-CoA hydratase: BM590_B0161.
  Crotonoyl-CoA <=> (S)-3-Hydroxybutanoyl-CoA. (S)-3-Hydroxybutanoyl-CoA <=> Crotonoyl-CoA + H2O (R03026, EC 4.2.1.17). Catalysed by enoyl-CoA hydratase: BM590_A2172, BM590_B0216, BM590_B1077; 3-hydroxyacyl-CoA dehydrogenase / enoyl-CoA hydratase / 3-hydroxybutyryl-CoA epimerase: BM590_B0759.
  (S)-3-Hydroxybutanoyl-CoA <=> Acetoacetyl-CoA. (S)-3-Hydroxybutanoyl-CoA + NAD+ <=> Acetoacetyl-CoA + NADH + H+ (R01975, EC 1.1.1.35). Catalysed by 3-hydroxyacyl-CoA dehydrogenase / enoyl-CoA hydratase / 3-hydroxybutyryl-CoA epimerase: BM590_B0759.
  Acetoacetyl-CoA <=> Acetyl-CoA. 2 Acetyl-CoA <=> CoA + Acetoacetyl-CoA (R00238, EC 2.3.1.9). Catalysed by acetyl-CoA C-acetyltransferase: BM590_A1765, BM590_B0424, BM590_B0760.
  Catechol <=> 2-Hydroxymuconate semialdehyde. Catechol + Oxygen <=> 2-Hydroxymuconate semialdehyde (R00816, EC 1.13.11.2). Catalysed by catechol 2,3-dioxygenase: BM590_A0854.
  4-Methylcatechol <=> 2-Hydroxy-5-methyl-cis,cis-muconic semialdehyde. 4-Methylcatechol + Oxygen <=> 2-Hydroxy-5-methyl-cis,cis-muconic semialdehyde (R05295, EC 1.13.11.2). Catalysed by catechol 2,3-dioxygenase: BM590_A0854.
  (2S)-Ethylmalonyl-CoA <=> (2R)-Ethylmalonyl-CoA (R09979, EC 5.1.99.1). Catalysed by methylmalonyl-CoA/ethylmalonyl-CoA epimerase: BM590_A0828.
  Oxaloacetate + Acetyl-CoA <=> Citrate. Citrate + CoA <=> Acetyl-CoA + H2O + Oxaloacetate (R00351, EC 2.3.3.1). Catalysed by citrate synthase: BM590_A1148.
  Isocitrate <=> Oxalosuccinate. Isocitrate + NADP+ <=> Oxalosuccinate + NADPH + H+ (R01899, EC 1.1.1.42). Catalysed by isocitrate dehydrogenase: BM590_A1197.
  Oxalosuccinate <=> 2-Oxoglutarate. Oxalosuccinate <=> 2-Oxoglutarate + CO2 (R00268, EC 1.1.1.42). Catalysed by isocitrate dehydrogenase: BM590_A1197.
  2-Oxoglutarate <=> L-Glutamate. L-Glutamate + NADP+ + H2O <=> 2-Oxoglutarate + Ammonia + NADPH + H+ (R00248, EC 1.4.1.13, 1.4.1.4). Catalysed by glutamate dehydrogenase (NADP+): BM590_A0235; glutamate synthase (NADPH) large chain: BM590_B0054; glutamate synthase (NADPH) small chain: gltD (BM590_B0055).
  5-Oxopentanoate <=> Glutarate. 5-Oxopentanoate + NAD+ + H2O <=> Glutarate + NADH + H+ (R02401, EC 1.2.1.20). Catalysed by succinate-semialdehyde dehydrogenase / glutarate-semialdehyde dehydrogenase: BM590_A1631, BM590_B0368, BM590_B1088.
  (S)-2-Hydroxyglutarate <=> 2-Oxoglutarate. (S)-2-Hydroxyglutarate + Quinone <=> 2-Oxoglutarate + Hydroquinone (R12217, EC 1.1.5.13). Catalysed by (S)-2-hydroxyglutarate dehydrogenase: BM590_B0981.
  Glutarate <=> Glutaryl-CoA. Glutarate + Succinyl-CoA <=> Glutaryl-CoA + Succinate (R13035, EC 2.8.3.-). Catalysed by glutaryl-CoA transferase: BM590_A1083, BM590_B0218.
  Glutaryl-CoA <=> Crotonoyl-CoA. Glutaryl-CoA + Electron-transferring flavoprotein <=> Crotonoyl-CoA + Reduced electron-transferring flavoprotein + CO2 (R02488, EC 1.3.8.6). Catalysed by glutaryl-CoA dehydrogenase: BM590_A1084.
  D-Lysine <=> 6-Amino-2-oxohexanoate (R13034). Catalysed by D-lysine oxidase: BM590_B0598.
  Delta1-Piperideine-2-carboxylate <=> L-Pipecolate. L-Pipecolate + NADP+ <=> Delta1-Piperideine-2-carboxylate + NADPH + H+ (R02203, EC 1.5.1.21). Catalysed by delta1-piperideine-2-carboxylate reductase: BM590_B0233.
  L-Pipecolate <=> (S)-2,3,4,5-Tetrahydropyridine-2-carboxylate. (S)-2,3,4,5-Tetrahydropyridine-2-carboxylate <=> L-Pipecolate (R08414). Catalysed by L-pipecolate oxidase: BM590_B0868.
  L-2-Aminoadipate 6-semialdehyde <=> L-2-Aminoadipate (R13037). Catalysed by L-aminoadipate-semialdehyde dehydrogenase: BM590_B0872.
  Glycine <=> L-Serine. 5,10-Methylenetetrahydrofolate + Glycine + H2O <=> Tetrahydrofolate + L-Serine (R00945, EC 2.1.2.1). Catalysed by glycine hydroxymethyltransferase: BM590_A0774.
  Hydroxypyruvate <=> D-Glycerate. D-Glycerate + NAD+ <=> Hydroxypyruvate + NADH + H+ (R01388, EC 1.1.1.26, 1.1.1.81). Catalysed by glyoxylate reductase: BM590_A2165; glyoxylate/hydroxypyruvate reductase: BM590_A0005.
  D-Glycerate <=> 2-Phospho-D-glycerate. D-Glycerate + ATP <=> 2-Phospho-D-glycerate + ADP (R08572, EC 2.7.1.165). Catalysed by glycerate 2-kinase: BM590_A0382.
  2-Phospho-D-glycerate <=> Phosphoenolpyruvate. 2-Phospho-D-glycerate <=> Phosphoenolpyruvate + H2O (R00658, EC 4.2.1.11). Catalysed by enolase 1/2/3: BM590_A1131.
  trans-Cinnamate <=> cis-3-(3-Carboxyethenyl)-3,5-cyclohexadiene-1,2-diol. trans-Cinnamate + Oxygen + NADH + H+ <=> cis-3-(3-Carboxyethenyl)-3,5-cyclohexadiene-1,2-diol + NAD+ (R06783, EC 1.14.12.19). Catalysed by 3-phenylpropionate/trans-cinnamate dioxygenase ferredoxin reductase component: BM590_B0695.
  5-Carboxy-2-pentenoyl-CoA <=> (3S)-3-Hydroxyadipyl-CoA. 5-Carboxy-2-pentenoyl-CoA + H2O <=> (3S)-3-Hydroxyadipyl-CoA (R06942, EC 4.2.1.17). Catalysed by enoyl-CoA hydratase: BM590_A2172, BM590_B0216, BM590_B1077; 3-hydroxyacyl-CoA dehydrogenase / enoyl-CoA hydratase / 3-hydroxybutyryl-CoA epimerase: BM590_B0759.
  (3S)-3-Hydroxyadipyl-CoA <=> 3-Oxoadipyl-CoA. (3S)-3-Hydroxyadipyl-CoA + NAD+ <=> 3-Oxoadipyl-CoA + NADH + H+ (R06941, EC 1.1.1.157, 1.1.1.35). Catalysed by 3-hydroxybutyryl-CoA dehydrogenase: BM590_A1955, BM590_B0217, BM590_B1078; 3-hydroxyacyl-CoA dehydrogenase / enoyl-CoA hydratase / 3-hydroxybutyryl-CoA epimerase: BM590_B0759.
  3-Oxoadipyl-CoA <=> Succinyl-CoA. Succinyl-CoA + Acetyl-CoA <=> CoA + 3-Oxoadipyl-CoA (R00829, EC 2.3.1.174). Catalysed by 3-oxoadipyl-CoA thiolase: pcaF (BM590_B0604).
  Acetate <=> Acetyl phosphate. ATP + Acetate <=> ADP + Acetyl phosphate (R00315, EC 2.7.2.1). Catalysed by acetate kinase: ackA (BM590_B0356).
  Acetate <=> Acetyl-CoA. ATP + Acetate + CoA <=> AMP + Diphosphate + Acetyl-CoA (R00235, EC 6.2.1.1). Catalysed by acetyl-CoA synthetase: BM590_A1804, BM590_B0426.
  10-Formyltetrahydrofolate <=> 5,10-Methenyltetrahydrofolate. 5,10-Methenyltetrahydrofolate + H2O <=> 10-Formyltetrahydrofolate + H+ (R01655, EC 3.5.4.9). Catalysed by methylenetetrahydrofolate dehydrogenase (NADP+) / methenyltetrahydrofolate cyclohydrolase: BM590_B0744.
  5,10-Methenyltetrahydrofolate <=> 5,10-Methylenetetrahydrofolate. 5,10-Methylenetetrahydrofolate + NADP+ <=> 5,10-Methenyltetrahydrofolate + NADPH (R01220, EC 1.5.1.5). Catalysed by methylenetetrahydrofolate dehydrogenase (NADP+) / methenyltetrahydrofolate cyclohydrolase: BM590_B0744.
  5,10-Methylenetetrahydrofolate <=> 5-Methyltetrahydrofolate. 5-Methyltetrahydrofolate + NAD+ <=> 5,10-Methylenetetrahydrofolate + NADH + H+ (R07168, EC 1.5.1.54). Catalysed by methylenetetrahydrofolate reductase (NADH): BM590_A1452.
  (2R)-3-Sulfolactate <=> 3-Sulfopyruvate. (2R)-3-Sulfolactate + NAD+ <=> 3-Sulfopyruvate + NADH + H+ (R07136, EC 1.1.1.37). Catalysed by malate dehydrogenase: BM590_A1913.
  L-Aspartate <=> 4-Phospho-L-aspartate. ATP + L-Aspartate <=> ADP + 4-Phospho-L-aspartate (R00480, EC 2.7.2.4). Catalysed by aspartate kinase: BM590_A1858.
  4-Phospho-L-aspartate <=> L-Aspartate 4-semialdehyde. L-Aspartate 4-semialdehyde + Orthophosphate + NADP+ <=> 4-Phospho-L-aspartate + NADPH + H+ (R02291, EC 1.2.1.11). Catalysed by aspartate-semialdehyde dehydrogenase: BM590_B0849.
  2-Hydroxy-5-carboxymethylmuconate semialdehyde <=> 5-Carboxymethyl-2-hydroxymuconate. 2-Hydroxy-5-carboxymethylmuconate semialdehyde + NAD+ + H2O <=> 5-Carboxymethyl-2-hydroxymuconate + NADH + H+ (R04418, EC 1.2.1.60). Catalysed by 5-carboxymethyl-2-hydroxymuconic-semialdehyde dehydrogenase: hpaE (BM590_B1140).
  5-Carboxymethyl-2-hydroxymuconate <=> 5-Carboxy-2-oxohept-3-enedioate (R04379, EC 5.3.3.10). Catalysed by 5-carboxymethyl-2-hydroxymuconate isomerase: BM590_B1141.
  3-Oxopropanoate <=> Acetyl-CoA. 3-Oxopropanoate + CoA + NAD+ <=> Acetyl-CoA + CO2 + NADH + H+ (R00705, EC 1.2.1.18, 1.2.1.27). Catalysed by malonate-semialdehyde dehydrogenase (acetylating) / methylmalonate-semialdehyde dehydrogenase: BM590_A1822.
  3-Oxopropanoate <=> Acetyl-CoA. 3-Oxopropanoate + CoA + NADP+ <=> Acetyl-CoA + CO2 + NADPH + H+ (R00706, EC 1.2.1.18). Catalysed by malonate-semialdehyde dehydrogenase (acetylating) / methylmalonate-semialdehyde dehydrogenase: BM590_A1822.
  Oxaloacetate <=> Phosphoenolpyruvate. ATP + Oxaloacetate <=> ADP + Phosphoenolpyruvate + CO2 (R00341, EC 4.1.1.49). Catalysed by phosphoenolpyruvate carboxykinase (ATP): BM590_A2075.
  2-Oxo-2,3-dihydrofuran-5-acetate <=> 3-Oxoadipate. 2-Oxo-2,3-dihydrofuran-5-acetate + H2O <=> 3-Oxoadipate (R02991, EC 3.1.1.24). Catalysed by 3-oxoadipate enol-lactonase: pcaD (BM590_B0612).
  3-(Methylthio)propanoyl-CoA <=> 3-(Methylthio)acryloyl-CoA. 3-(Methylthio)propanoyl-CoA + Acceptor <=> 3-(Methylthio)acryloyl-CoA + Reduced acceptor (R11130, EC 1.3.99.41). Catalysed by 3-(methylsulfanyl)propanoyl-CoA dehydrogenase: BM590_A0432, BM590_B0761.
  Nitrate <=> Nitrite. Nitrate + Hydroquinone <=> Nitrite + Quinone + H2O (R09497, EC 1.7.5.1). Catalysed by nitrate reductase / nitrite oxidoreductase, alpha subunit: narG; nitrate reductase / nitrite oxidoreductase, beta subunit: narH; nitrate reductase gamma subunit: narI.
  Thiosulfate <=> Tetrathionate. 2 Thiosulfate + 2 Ferricytochrome c <=> Tetrathionate + 2 Ferrocytochrome c (R00029, EC 1.8.2.2). Catalysed by thiosulfate dehydrogenase: BM590_B0341.
  (Z)-But-2-ene-1,2,3-tricarboxylate <=> (2S,3R)-3-Hydroxybutane-1,2,3-tricarboxylate. (2S,3R)-3-Hydroxybutane-1,2,3-tricarboxylate <=> (Z)-But-2-ene-1,2,3-tricarboxylate + H2O (R04425, EC 4.2.1.99). Catalysed by aconitate hydratase A / 2-methylisocitrate dehydratase: BM590_A0091.
  Acetaldehyde <=> Acetate. Acetaldehyde + NAD+ + H2O <=> Acetate + NADH + H+ (R00710, EC 1.2.1.3). Catalysed by aldehyde dehydrogenase (NAD+): BM590_B0640, BM590_B0990, BM590_B1031.
  Acetaldehyde <=> Acetate. Acetaldehyde + NADP+ + H2O <=> Acetate + NADPH + H+ (R00711, EC 1.2.1.-). Catalysed by aldehyde dehydrogenase: BM590_A0209.
  Glycolate <=> Glyoxylate. Glycolate + NADP+ <=> Glyoxylate + NADPH + H+ (R00465, EC 1.1.1.79). Catalysed by glyoxylate/hydroxypyruvate reductase: BM590_A0005.
  Glycolate <=> Glyoxylate. Glycolate + Oxygen <=> Glyoxylate + Hydrogen peroxide (R00475, EC 1.1.3.15). Catalysed by glycolate dehydrogenase FAD-linked subunit: BM590_B0175; glycolate dehydrogenase FAD-binding subunit: BM590_B0176; glycolate dehydrogenase iron-sulfur subunit: BM590_B0177.
  Glycolate <=> Glyoxylate. Glycolate + Acceptor <=> Glyoxylate + Reduced acceptor (R00476, EC 1.1.99.14). Catalysed by glycolate dehydrogenase FAD-linked subunit: BM590_B0175; glycolate dehydrogenase FAD-binding subunit: BM590_B0176; glycolate dehydrogenase iron-sulfur subunit: BM590_B0177.
  Glycolate <=> Glyoxylate. Glycolate + NAD+ <=> Glyoxylate + NADH + H+ (R00717, EC 1.1.1.26). Catalysed by glyoxylate reductase: BM590_A2165.
  Succinate <=> Succinyl-CoA. Succinyl-CoA + Acetate <=> Acetyl-CoA + Succinate (R10343, EC 2.8.3.18). Catalysed by succinyl-CoA:acetate CoA-transferase: BM590_A1056.
  (S)-Malate <=> Glyoxylate. (S)-Malate + CoA <=> Acetyl-CoA + H2O + Glyoxylate (R00472, EC 2.3.3.9). Catalysed by malate synthase: BM590_A1638.
  Pyruvate <=> Phosphoenolpyruvate. ATP + Pyruvate <=> ADP + Phosphoenolpyruvate (R00200, EC 2.7.1.40). Catalysed by pyruvate kinase: BM590_A1744.
  Pyruvate <=> Acetyl-CoA. Pyruvate + CoA + NAD+ <=> Acetyl-CoA + CO2 + NADH + H+ (R00209, EC 1.2.1.104). Catalysed by pyruvate dehydrogenase E1 component subunit alpha: BM590_A1127; pyruvate dehydrogenase E1 component subunit beta: BM590_A1126; dihydrolipoyl dehydrogenase: BM590_A1124, BM590_A1905, lpdA (BM590_B0499); pyruvate dehydrogenase E2 component (dihydrolipoyllysine-residue acetyltransferase): BM590_A1125, BM590_B0036.
  Pyruvate + Succinate semialdehyde <=> 2,4-Dihydroxyhept-2-enedioate. Succinate semialdehyde + Pyruvate <=> 2,4-Dihydroxyhept-2-enedioate (R01647, EC 4.1.2.52). Catalysed by 4-hydroxy-2-oxoheptanedioate aldolase: BM590_A0852, hpaI (BM590_B1136).
